Path2Models BMID000000141485: beta-Alanine metabolism
Organism: Rickettsia typhi str. B9991CWPP
1 reaction and 1 gene.
The model assigns no subsystems; reactions are grouped by the KEGG pathway of their KEGG reaction, so a group may be only a fragment of its pathway. Arrows are two-way because the pipeline did not curate directions.

reaction | equation | compartment | EC | gene rule | PMID
3-Hydroxypropionyl-CoA hydro-lyase | H2O + acryloyl-CoA(4-) <=> 3-hydroxypropanoyl-CoA(4-) | intracellular | 4.2.1.116, 4.2.1.17 | RTB9991CWPP_02640 | -